Transport in Shewanella oneidensis
Subsystem of Shewanella_oneidensis_MR-1_SEED_model (yw595/SEED), a genome-scale metabolic model of Shewanella oneidensis. It holds 125 reactions and 88 genes.
The model file names no subsystems; reactions are grouped by the subsystem or pathway that their identifiers have in BiGG, VMH, KEGG or MetaCyc, so a group may be only a fragment of its pathway.

- H+ [extracellular] + N-Acetyl-D-glucosamine [extracellular] -> H+ [cytosol] + N-Acetyl-D-glucosamine [cytosol]. N-Acetyl-D-glucosamine transport via proton symport, encoded by peg.3161.
- Acetate [extracellular] + H+ [extracellular] <-> Acetate [cytosol] + H+ [cytosol]. acetate transport in/out via proton symport (EC 2.A.1.13.-), encoded by unknown gene.
- H+ [extracellular] + Adenosine [extracellular] -> H+ [cytosol] + Adenosine [cytosol]. ADNt2r, encoded by peg.1093orpeg.3851orpeg.3336orpeg.88.
- 2-Oxoglutarate [extracellular] + H+ [extracellular] <-> 2-Oxoglutarate [cytosol] + H+ [cytosol]. 2-oxoglutarate transport in via proton symport (EC 2.A.1.6.-), encoded by unknown gene.
- H2O [cytosol] + ATP [cytosol] + L-Arginine [extracellular] -> ADP [cytosol] + Phosphate [cytosol] + L-Arginine [cytosol] + H+ [cytosol]. L-Arginine-ABC transport (EC 3.6.3.21, 3.A.1.3.-), encoded by peg.943andpeg.942andpeg.941.
- L-Aspartate [extracellular] + 3 H+ [extracellular] -> L-Aspartate [cytosol] + 3 H+ [cytosol]. L-asparate transport via proton symport (3 H), encoded by peg.3962.
- Ca2+ [cytosol] + H+ [extracellular] -> Ca2+ [extracellular] + H+ [cytosol]. calcium transport in/out via proton antiporter (EC 2.A.19.-.-), encoded by peg.905.
- Ca2+ [cytosol] + Na+_Na [extracellular] <-> Ca2+ [extracellular] + Na+_Na [cytosol]. calcium / sodium antiporter, encoded by peg.321.
- H2O [cytosol] + ATP [cytosol] + Na+_Na [cytosol] -> ADP [cytosol] + Phosphate [cytosol] + H+ [cytosol] + Na+_Na [extracellular]. sodium transport out via ABC system (EC 3.6.3.7, 7.2.2.1, 7.2.2.3), encoded by peg.66andpeg.67.
- D-Alanine [extracellular] + Na+_Na [extracellular] -> D-Alanine [cytosol] + Na+_Na [cytosol]. D-Alanine-Sodium symporter, encoded by peg.3195orpeg.777orpeg.2756.
- H+ [extracellular] + Na+_Na [cytosol] -> H+ [cytosol] + Na+_Na [extracellular]. Proton sodium antiport, encoded by peg.2584orpeg.3369orpeg.849orpeg.2261orpeg.1232.
- L-Alanine [extracellular] + Na+_Na [extracellular] -> L-Alanine [cytosol] + Na+_Na [cytosol]. Sodium-alaninie symporter, encoded by peg.3195orpeg.777orpeg.2756.
- 2 H+ [extracellular] + Na+_Na [cytosol] -> 2 H+ [cytosol] + Na+_Na [extracellular]. sodium proton antiporter (H:NA is 2), encoded by peg.1202.
- L-Glutamate [extracellular] + Na+_Na [extracellular] -> L-Glutamate [cytosol] + Na+_Na [cytosol]. GLUt4i, encoded by peg.2617.
- NADH [cytosol] + H+ [cytosol] + 2 Na+_Na [cytosol] + Ubiquinone-8 [cytosol] -> NAD [cytosol] + 2 Na+_Na [extracellular] + Ubiquinol-8 [cytosol]. NADH-Ubiquinone Oxidoreductase (Na+ translocating), encoded by (peg.992andpeg.993andpeg.994andpeg.995andpeg.996andpeg.997)or(peg.816andpeg.817andpeg.818andpeg.819andpeg.820andpeg.821)or(peg.2236andpeg.2237andpeg.2238andpeg.2239andpeg.2240andpeg.2241).
- Glycine [extracellular] + Na+_Na [extracellular] -> Glycine [cytosol] + Na+_Na [cytosol]. glycine reversible transport via sodium symport, encoded by peg.3195orpeg.777orpeg.2756.
- L-Isoleucine [extracellular] + Na+_Na [extracellular] -> L-Isoleucine [cytosol] + Na+_Na [cytosol]. Branched-chain amino acid:Na+ symporter (Isoleucine), encoded by peg.863.
- L-Leucine [extracellular] + Na+_Na [extracellular] -> L-Leucine [cytosol] + Na+_Na [cytosol]. Branched-chain amino acid:Na+ symporter (Leucine), encoded by peg.863.
- L-Valine [extracellular] + Na+_Na [extracellular] -> L-Valine [cytosol] + Na+_Na [cytosol]. Branched-chain amino acid:Na+ symporter (Valine), encoded by peg.863.
- H2O [cytosol] + ATP [cytosol] + Cbl [extracellular] -> ADP [cytosol] + Phosphate [cytosol] + H+ [cytosol] + Cbl [cytosol]. Cob(1)alamin transport via ABC system (EC 3.6.3.33), encoded by peg.738andpeg.934andpeg.933andpeg.3338.
- Cl- [extracellular] <-> Cl- [cytosol]. chlorideion transport out via diffusion, encoded by peg.1171.
- CO2 [extracellular] <-> CO2 [cytosol]. CO2 transport via diffusion, encoded by unknown gene.
- H+ [extracellular] + Co2+ [cytosol] -> H+ [cytosol] + Co2+ [extracellular]. cobalt transport out via proton antiporter, encoded by peg.1058.
- Co2+ [cytosol] <-> Co2+ [extracellular]. cobalt transport in/out via permease (no H+), encoded by peg.1027orpeg.3580orpeg.1742orpeg.3567orpeg.1411.
- 1.5 NADH [cytosol] + 3.5 H+ [extracellular] + chromate [extracellular] -> H2O [extracellular] + 1.5 NAD [cytosol] + Cr(OH)3 [extracellular]. Chromium (VI) Reductase, encoded by unknown gene.
- H+ [extracellular] + chromate [extracellular] <-> H+ [cytosol] + chromate [cytosol]. chromate transport in/out via proton symport, encoded by peg.893.
- H2O [cytosol] + ATP [cytosol] + Cu2+ [cytosol] -> ADP [cytosol] + Phosphate [cytosol] + Cu2+ [extracellular] + H+ [cytosol]. Copper export via ATPase (EC 3.6.3.-, 3.6.3.4, 3.A.3.-.-), encoded by peg.1519.
- H+ [extracellular] + L-Cysteine [extracellular] -> H+ [cytosol] + L-Cysteine [cytosol]. L-cysteine reversible transport via proton symport, encoded by unknown gene.
- 0.5 O2 [cytosol] + 2 H+ [cytosol] + Ubiquinol-8 [cytosol] -> H2O [cytosol] + 2 H+ [extracellular] + Ubiquinone-8 [cytosol]. cytochrome oxidase bd (ubiquinol-8: 2 protons), encoded by peg.2968andpeg.2969.
- H+ [extracellular] + Cytidine [extracellular] -> H+ [cytosol] + Cytidine [cytosol]. Cytidine ion-coupled transport, encoded by peg.1093orpeg.3851orpeg.3336orpeg.88.
- H+ [extracellular] + Deoxyadenosine [extracellular] -> H+ [cytosol] + Deoxyadenosine [cytosol]. DADNt2, encoded by peg.1093orpeg.3851orpeg.3336orpeg.88.
- H+ [extracellular] + Deoxycytidine [extracellular] -> H+ [cytosol] + Deoxycytidine [cytosol]. Deoxycytidine ion-coupled transport, encoded by peg.1093orpeg.3851orpeg.3336orpeg.88.
- H2O [cytosol] + ATP [cytosol] + gly-glu-L [extracellular] -> ADP [cytosol] + Phosphate [cytosol] + H+ [cytosol] + gly-glu-L [cytosol]. Dipeptide transport via ABC system (gly-glu), encoded by peg.1619andpeg.1618andpeg.1617andpeg.1616andpeg.1615.
- H2O [cytosol] + ATP [cytosol] + gly-asp-L [extracellular] -> ADP [cytosol] + Phosphate [cytosol] + H+ [cytosol] + gly-asp-L [cytosol]. Dipeptide transport via ABC system (gly-asp) (EC 3.6.3.23), encoded by peg.1619andpeg.1618andpeg.1617andpeg.1616andpeg.1615.
- H+ [extracellular] + D-Lactate [extracellular] <-> H+ [cytosol] + D-Lactate [cytosol]. D-lactate transport via proton symport, encoded by peg.749orpeg.1375.
- H+ [extracellular] + Deoxyuridine [extracellular] -> H+ [cytosol] + Deoxyuridine [cytosol]. deoxyuridine transport in via proton symport, encoded by peg.1093orpeg.3851orpeg.3336orpeg.88.
- Ethanol [extracellular] <-> Ethanol [cytosol]. ethanol reversible transport, encoded by unknown gene.
- H2O [cytosol] + ATP [cytosol] + fe3 [extracellular] -> ADP [cytosol] + Phosphate [cytosol] + H+ [cytosol] + fe3 [cytosol]. Fe3+-ABC transport (EC 3.6.3.30, 7.2.2.e), encoded by peg.673andpeg.674andpeg.675.
- Formate [extracellular] <-> Formate [cytosol]. formate transport via diffusion, encoded by peg.2605.
- Formamide [cytosol] -> Formamide [extracellular]. Formamide efflux, encoded by unknown gene.
- 2 H+ [extracellular] + Fumarate [extracellular] -> 2 H+ [cytosol] + Fumarate [cytosol]. Fumarate transport via proton symport (2 H), encoded by peg.2823andpeg.2824andpeg.2825.
- Succinate [cytosol] + Fumarate [extracellular] <-> Succinate [extracellular] + Fumarate [cytosol]. succinate:fumarate antiporter, encoded by peg.3962.
- Succinate [extracellular] + 2 H+ [extracellular] -> Succinate [cytosol] + 2 H+ [cytosol]. succinate transport via proton symport (2 H), encoded by peg.2823andpeg.2824andpeg.2825.
- Succinate [extracellular] + 3 H+ [extracellular] -> Succinate [cytosol] + 3 H+ [cytosol]. Succintate transport via proton symport (3 H), encoded by peg.3962.
- 3 H+ [extracellular] + Fumarate [extracellular] -> 3 H+ [cytosol] + Fumarate [cytosol]. Fumarate transport via proton symport (3 H), encoded by peg.3962.
- L-Glutamine [extracellular] + H+ [extracellular] -> L-Glutamine [cytosol] + H+ [cytosol]. L-glutamine reversible transport via proton symport, encoded by unknown gene.
- L-Glutamate [extracellular] + H+ [extracellular] -> L-Glutamate [cytosol] + H+ [cytosol]. GLUt2, encoded by peg.1748orpeg.836orpeg.3216orpeg.3595orpeg.141.
- H+ [extracellular] + Glycolate [extracellular] <-> H+ [cytosol] + Glycolate [cytosol]. Glycolate transport via proton symport, encoded by peg.749orpeg.1375.
- H+ [extracellular] + Glycerate [extracellular] <-> H+ [cytosol] + Glycerate [cytosol]. D-glycerate transport (proton symport), encoded by peg.1587.
- H2O [cytosol] + ATP [cytosol] + GSH [cytosol] -> ADP [cytosol] + Phosphate [cytosol] + GSH [extracellular] + 2 H+ [cytosol]. Glutathione export via ABC system (EC 3.6.3.M9), encoded by peg.3398andpeg.3399.
- H2O [extracellular] <-> H2O [cytosol]. H2Ot5, encoded by peg.1176.
- H+ [extracellular] + Palmitate [extracellular] -> H+ [cytosol] + Palmitate [cytosol]. Hexadecanoate transport via proton symport, encoded by peg.2791orpeg.3791.
- Hg2+ [extracellular] <-> Hg2+ [cytosol]. mercury transport, encoded by peg.1270andpeg.1271.
- H+ [extracellular] + indol [extracellular] <-> H+ [cytosol] + indol [cytosol]. Indole transport via proton symport, reversible, encoded by peg.4121.
- H+ [extracellular] + Inosine [extracellular] -> H+ [cytosol] + Inosine [cytosol]. INSt2r, encoded by unknown gene.
- H+ [extracellular] + K+ [extracellular] -> H+ [cytosol] + K+ [cytosol]. potassium irreversible transport via proton symporter (EC 2.A.37.-.-), encoded by (peg.55andpeg.56)orpeg.24orpeg.28or(peg.3837andpeg.3838).
- H+ [extracellular] + K+ [cytosol] -> H+ [cytosol] + K+ [extracellular]. potassium transport out via proton antiport (EC 2.A.37.-.-), encoded by peg.1483orpeg.1338orpeg.634.
- H+ [extracellular] + L-Lactate [extracellular] <-> H+ [cytosol] + L-Lactate [cytosol]. L-lactate reversible transport via proton symport, encoded by peg.1375orpeg.749.
- L-Lysine [cytosol] + H+ [extracellular] -> L-Lysine [extracellular] + H+ [cytosol]. LYSt3r, encoded by peg.2566.
- 2 H+ [extracellular] + L-Malate [extracellular] -> 2 H+ [cytosol] + L-Malate [cytosol]. Malate transport via proton symport (2 H), encoded by peg.2823andpeg.2824andpeg.2825.
- 3 H+ [extracellular] + L-Malate [extracellular] -> 3 H+ [cytosol] + L-Malate [cytosol]. Malate transport via proton symport (3 H), encoded by peg.3962.
- H+ [extracellular] + Mg_Mg [cytosol] -> H+ [cytosol] + Mg_Mg [extracellular]. magnesium transport out via proton antiporter, encoded by peg.1058.
- Mg_Mg [cytosol] <-> Mg_Mg [extracellular]. magnesium transport in/out via permease (no H+) (EC 1.A.35.-.-), encoded by peg.1027orpeg.3580orpeg.3567orpeg.1742orpeg.1411.
- NADH [cytosol] + 5 H+ [cytosol] + Ubiquinone-8 [cytosol] -> NAD [cytosol] + 4 H+ [extracellular] + Ubiquinol-8 [cytosol]. NADH dehydrogenase (ubiquinone-8 & 4 protons) (EC 1.6.5.3), encoded by peg.912andpeg.913andpeg.914andpeg.915andpeg.916andpeg.917andpeg.918andpeg.919andpeg.920andpeg.921andpeg.922andpeg.923andpeg.924.
- NH3 [extracellular] <-> NH3 [cytosol]. Ammonia transport via diffusion, encoded by peg.689.
- H+ [extracellular] + Ni2+ [cytosol] <-> H+ [cytosol] + Ni2+ [extracellular]. nickel transport in/out via proton antiporter, encoded by peg.1058.
- Nicotinamide ribonucleotide [extracellular] -> Nicotinamide ribonucleotide [cytosol]. NMN permease, encoded by peg.2429.
- O2 [extracellular] <-> O2 [cytosol]. O2 transport via diffusion, encoded by unknown gene.
- H2O [cytosol] + ATP [cytosol] + Phosphate [extracellular] -> ADP [cytosol] + 2 Phosphate [cytosol] + H+ [cytosol]. Orthophosphate-ABC transport (EC 3.6.3.27, 3.A.1.7.-, 7.3.2.1), encoded by (peg.1407andpeg.1548andpeg.1549andpeg.1550)or(peg.3845andpeg.3846andpeg.3847andpeg.3848).
- Phosphate [extracellular] + H+ [extracellular] <-> Phosphate [cytosol] + H+ [cytosol]. PIt6 (EC 2.A.20.-.-), encoded by peg.950orpeg.3391.
- H+ [extracellular] + Propionate [extracellular] -> H+ [cytosol] + Propionate [cytosol]. propionate transport in/out via proton symport (EC 2.A.20.-.-), encoded by unknown gene.
- Undecaprenyl-diphospho-N-acetylmuramoyl--N-acetylglucosamine-L-ala-D-glu-meso-2-6-diaminopimeloyl-D-ala-D-ala [cytosol] -> H+ [extracellular] + Bactoprenyl diphosphate [cytosol] + PeptidoglycansubunitofEscherichiacoli [extracellular]. Peptidoglycan subunit synthesis, encoded by unknown gene.
- H2O [cytosol] + ATP [cytosol] + Putrescine [extracellular] -> ADP [cytosol] + Phosphate [cytosol] + H+ [cytosol] + Putrescine [cytosol]. Putrescine-ABC transport (EC 3.6.3.31), encoded by peg.1141andpeg.1142andpeg.1143andpeg.1144.
- Ornithine [cytosol] + Putrescine [extracellular] <-> Ornithine [extracellular] + Putrescine [cytosol]. putrescine/ornithine antiporter, encoded by peg.282.
- H+ [extracellular] + Putrescine [extracellular] <-> H+ [cytosol] + Putrescine [cytosol]. Putrescine transport in via proton symport, encoded by peg.282.
- Pyruvate [extracellular] + H+ [extracellular] <-> Pyruvate [cytosol] + H+ [cytosol]. Pyruvate transport via proton symport, encoded by unknown gene.
- L-Serine [extracellular] + H+ [extracellular] <-> L-Serine [cytosol] + H+ [cytosol]. SERt2 (EC 2.A.42.-.-), encoded by peg.833.
- NADH [cytosol] + NADP [cytosol] + 2 H+ [extracellular] -> NAD [cytosol] + NADPH [cytosol] + 2 H+ [cytosol]. NAD(P) transhydrogenase (EC 1.6.1.1), encoded by peg.3362andpeg.3363.
- H2O [cytosol] + ATP [cytosol] + Thiamin [extracellular] -> ADP [cytosol] + Phosphate [cytosol] + H+ [cytosol] + Thiamin [cytosol]. Thiamin-ABC transport (EC 7.6.2.p), encoded by peg.2429.
- H+ [extracellular] + Thymidine [extracellular] -> H+ [cytosol] + Thymidine [cytosol]. Thymidine ion-coupled transport, encoded by peg.1093orpeg.3851orpeg.3336orpeg.88.
- H+ [extracellular] + L-Threonine [cytosol] -> H+ [cytosol] + L-Threonine [extracellular]. L-threonine transport out via proton antiport, encoded by peg.693orpeg.484.
- H+ [extracellular] + (CH3)3NO [extracellular] + Ubiquinol-8 [cytosol] -> H2O [extracellular] + (CH3)3N [extracellular] + Ubiquinone-8 [cytosol]. Trimethylamine N-oxide reductase (ubiquinol 8), encoded by peg.1109andpeg.1110.
- L-Tryptophan [extracellular] + H+ [extracellular] <-> L-Tryptophan [cytosol] + H+ [cytosol]. L-tryptophan transport in via proton symport (EC 2.A.3.1.-), encoded by peg.4121.
- H+ [extracellular] + Myristic acid [extracellular] -> H+ [cytosol] + Myristic acid [cytosol]. Tetradecanoate transport via proton symport, encoded by peg.2791orpeg.3791.
- H+ [extracellular] + L-Tyrosine [extracellular] <-> H+ [cytosol] + L-Tyrosine [cytosol]. TYRt6 (EC 2.A.3.1.-), encoded by peg.969orpeg.1850.
- H+ [extracellular] + Uracil [extracellular] <-> H+ [cytosol] + Uracil [cytosol]. Uracil ion-coupled transport (EC 2.A.40.-.-), encoded by peg.2577.
- H+ [extracellular] + Uridine [extracellular] -> H+ [cytosol] + Uridine [cytosol]. Uridine ion-coupled transport, encoded by peg.1093orpeg.3851orpeg.3336orpeg.88.
- H2O [extracellular] + Sulfite [extracellular] + 2 Cytochrome c3+ [cytosol] -> Sulfate [extracellular] + H+ [cytosol] + 2 Cytochrome c2+ [cytosol]. Sulfite dehydrogenase (EC 1.8.2.1), encoded by (peg.1207) or ((peg.649andpeg.650andpeg.651andpeg.652)).
- Sulfate [extracellular] + H+ [extracellular] -> Sulfate [cytosol] + H+ [cytosol]. sulfate transport in via proton symport (EC 2.A.53.-.-), encoded by peg.2040orpeg.3207.
- H2O [cytosol] + ATP [cytosol] + Sulfate [extracellular] -> ADP [cytosol] + Phosphate [cytosol] + Sulfate [cytosol] + H+ [cytosol]. Sulfate-ABC transport (EC 3.6.3.25), encoded by (peg.444andpeg.445andpeg.446)or(peg.3248andpeg.3246andpeg.3247andpeg.2595andpeg.4168)or(peg.3248andpeg.3245andpeg.3246andpeg.3247andpeg.2595)or(peg.4171andpeg.3245andpeg.4169andpeg.4170andpeg.2595)or(peg.4171andpeg.4169andpeg.4170andpeg.2595andpeg.4168).
- H2O2 [extracellular] + 2 H+ [extracellular] + 2 Cytochrome c2+ [cytosol] -> 2 H2O [extracellular] + 2 Cytochrome c3+ [cytosol]. cytochrome-c peroxidase (EC 1.11.1.5), encoded by peg.1947.
- 2 H+ [cytosol] + 2 Cytochrome c3+ [cytosol] + Ubiquinol-8 [cytosol] -> 4 H+ [extracellular] + 2 Cytochrome c2+ [cytosol] + Ubiquinone-8 [cytosol]. cytochrome-c reductase (ubiquinol8: 4 protons translocated) (EC 1.10.2.2), encoded by peg.555andpeg.556andpeg.557.
- 0.5 O2 [cytosol] + 4 H+ [cytosol] + 2 Cytochrome c2+ [cytosol] -> H2O [cytosol] + 2 H+ [extracellular] + 2 Cytochrome c3+ [cytosol]. cytochrome-c oxidase (2 protons translocated) (EC 1.9.3.1), encoded by (peg.2105andpeg.2106andpeg.2107andpeg.2108)or(peg.4125andpeg.4126andpeg.4128).
- mql7 [cytosol] + 2 Co3+ [extracellular] -> 2 H+ [extracellular] + 2 Co2+ [extracellular] + Menaquinone 7 [cytosol]. Co(III) Reductase: S. oneidensis, encoded by unknown gene.
- Formate [extracellular] + 2 H+ [cytosol] + Menaquinone 7 [cytosol] -> CO2 [extracellular] + H+ [extracellular] + mql7 [cytosol]. Formate Dehydrogenase (menaquinone-7: 1 protons) (EC 1.2.2.1), encoded by (peg.4040andpeg.4041andpeg.4042)or(peg.4044andpeg.4045andpeg.4046)or(peg.93andpeg.94andpeg.95).
- 2 H+ [extracellular] + 1.5 mql7 [cytosol] + chromate [extracellular] -> H2O [extracellular] + 1.5 Menaquinone 7 [cytosol] + Cr(OH)3 [extracellular]. Chromium (VI) Reductase, encoded by (peg.4112andpeg.3576)or(peg.1592andpeg.1593).
- Menaquinone 7 [cytosol] + H2 [extracellular] -> mql7 [cytosol]. Hydrogenase (menaquinone-7), encoded by peg.1880andpeg.1881andpeg.1882.
- DMSO [extracellular] + mql7 [cytosol] -> H2O [extracellular] + Methyl sulfide [extracellular] + Menaquinone 7 [cytosol]. Dimethyl sulfoxide reductase (Menaquinol 7), encoded by peg.4112and(peg.1292andpeg.1293)andpeg.1290andpeg.1291.
- NADH [cytosol] + 5 H+ [cytosol] + Menaquinone 7 [cytosol] -> NAD [cytosol] + 4 H+ [extracellular] + mql7 [cytosol]. NADH dehydrogenase (menaquinone-7 & 4 protons) (EC 1.6.5.3), encoded by peg.912andpeg.913andpeg.914andpeg.915andpeg.916andpeg.917andpeg.918andpeg.919andpeg.920andpeg.921andpeg.922andpeg.923andpeg.924.
- 2 fe3 [extracellular] + mql7 [cytosol] -> 2 H+ [extracellular] + 2 Fe2+ [extracellular] + Menaquinone 7 [cytosol]. Fe (III) Reductase (menaquinone 7: 2H per 2 e-), encoded by peg.2442andpeg.4112andpeg.1592andpeg.1593.
- H2O [cytosol] + ATP [cytosol] + Fe2+ [extracellular] -> ADP [cytosol] + Phosphate [cytosol] + H+ [cytosol] + Fe2+ [cytosol]. iron (II) transport via ABC system, encoded by peg.1599.
- Fumarate [extracellular] + mql7 [cytosol] -> Succinate [extracellular] + Menaquinone 7 [cytosol]. succinate dehydrogenase (menaquinol 7:0 proton) (EC 1.3.99.1), encoded by peg.4112andpeg.880.
- 2 H+ [extracellular] + mql7 [cytosol] + Manganese(IV) oxide [extracellular] -> 2 H2O [extracellular] + Mn2+ [extracellular] + Menaquinone 7 [cytosol]. Manganese oxide reductase, encoded by (peg.4112andpeg.1592andpeg.1594)or(peg.4112andpeg.1592andpeg.1593).
- Nitrate [extracellular] + mql7 [cytosol] -> H2O [extracellular] + Nitrite [extracellular] + Menaquinone 7 [cytosol]. nitrate reductase (EC 1.7.99.4), encoded by peg.4112and(peg.764andpeg.765andpeg.766andpeg.767).
- 2 H+ [extracellular] + Nitrite [extracellular] + 3 methymenaquinol 7 [cytosol] -> 2 H2O [extracellular] + NH3 [extracellular] + 3 methylmenaquinone 7 [cytosol]. Nitrite Reductase (EC 1.7.2.2), encoded by peg.4112andpeg.3576.
- Formate [extracellular] + 2 H+ [cytosol] + methylmenaquinone 7 [cytosol] -> CO2 [extracellular] + H+ [extracellular] + methymenaquinol 7 [cytosol]. Formate Dehydrogenase (methylmenaquinone-7: 1 protons) (EC 1.2.2.1), encoded by (peg.4040andpeg.4041andpeg.4042)or(peg.4044andpeg.4045andpeg.4046)or(peg.93andpeg.94andpeg.95).
- 2 Co3+ [extracellular] + methymenaquinol 7 [cytosol] -> 2 H+ [extracellular] + 2 Co2+ [extracellular] + methylmenaquinone 7 [cytosol]. Co(III) Reductase: S. oneidensis, encoded by unknown gene.
- H2 [extracellular] + methylmenaquinone 7 [cytosol] -> methymenaquinol 7 [cytosol]. Hydrogenase (methylmenaquinone-7), encoded by peg.1880andpeg.1881andpeg.1882.
- 2 H+ [extracellular] + chromate [extracellular] + 1.5 methymenaquinol 7 [cytosol] -> H2O [extracellular] + Cr(OH)3 [extracellular] + 1.5 methylmenaquinone 7 [cytosol]. Chromium (VI) Reductase, encoded by (peg.4112andpeg.3576)or(peg.1592andpeg.1593).
- NADH [cytosol] + 5 H+ [cytosol] + methylmenaquinone 7 [cytosol] -> NAD [cytosol] + 4 H+ [extracellular] + methymenaquinol 7 [cytosol]. NADH dehydrogenase (methylmenaquinone-7 & 4 protons) (EC 1.6.5.3), encoded by peg.912andpeg.913andpeg.914andpeg.915andpeg.916andpeg.917andpeg.918andpeg.919andpeg.920andpeg.921andpeg.922andpeg.923andpeg.924.
- DMSO [extracellular] + methymenaquinol 7 [cytosol] -> H2O [extracellular] + Methyl sulfide [extracellular] + methylmenaquinone 7 [cytosol]. Dimethyl sulfoxide reductase (methylmenaquinol 7), encoded by peg.4112and(peg.1292andpeg.1293)andpeg.1290andpeg.1291.
- 2 fe3 [extracellular] + methymenaquinol 7 [cytosol] -> 2 H+ [extracellular] + 2 Fe2+ [extracellular] + methylmenaquinone 7 [cytosol]. Fe (III) Reductase (methylmenaquinone 7: 2H per 2 e-), encoded by peg.2442andpeg.4112andpeg.1592andpeg.1593.
- Fumarate [extracellular] + methymenaquinol 7 [cytosol] -> Succinate [extracellular] + methylmenaquinone 7 [cytosol]. succinate dehydrogenase (methylmenaquinol 7: 0proton) (EC 1.3.99.1), encoded by peg.4112andpeg.880.
- 2 H+ [extracellular] + methymenaquinol 7 [cytosol] + Manganese(IV) oxide [extracellular] -> 2 H2O [extracellular] + Mn2+ [extracellular] + methylmenaquinone 7 [cytosol]. Manganese oxide reductase, encoded by (peg.4112andpeg.1592andpeg.1593)or(peg.4112andpeg.1592andpeg.1594).
- Nitrate [extracellular] + methymenaquinol 7 [cytosol] -> H2O [extracellular] + Nitrite [extracellular] + methylmenaquinone 7 [cytosol]. nitrate reductase (methylmenaquinone-7) (EC 1.7.99.4), encoded by peg.4112and(peg.764andpeg.765andpeg.766andpeg.767).
- 2 H+ [extracellular] + Nitrite [extracellular] + 3 mql7 [cytosol] -> 2 H2O [extracellular] + NH3 [extracellular] + 3 Menaquinone 7 [cytosol]. Nitrite Reductase (EC 1.7.2.2), encoded by peg.4112andpeg.3576.
- H+ [extracellular] + Sulfite [extracellular] + 3 methymenaquinol 7 [cytosol] -> 3 H2O [extracellular] + H2S [extracellular] + 3 methylmenaquinone 7 [cytosol]. Sulfite Reductase (methylmenaquinone), encoded by unknown gene.
- H2S2O3 [extracellular] + methymenaquinol 7 [cytosol] -> H+ [extracellular] + Sulfite [extracellular] + H2S [extracellular] + methylmenaquinone 7 [cytosol]. Thiosulfate Reductase, encoded by peg.3643andpeg.3644andpeg.3645.
- H+ [extracellular] + Sulfite [extracellular] + 3 mql7 [cytosol] -> 3 H2O [extracellular] + H+ [cytosol] + H2S [extracellular] + 3 Menaquinone 7 [cytosol]. Sulfite Reductase (menaquinone), encoded by unknown gene.
- Tetrathionate [extracellular] + methymenaquinol 7 [cytosol] -> 2 H+ [extracellular] + 2 H2S2O3 [extracellular] + methylmenaquinone 7 [cytosol]. Tetrathionate Reductase, encoded by peg.3713.
- H2O [cytosol] + ATP [cytosol] + H2S2O3 [extracellular] -> ADP [cytosol] + Phosphate [cytosol] + H+ [cytosol] + H2S2O3 [cytosol]. Thiosulfate-ABC transport (EC 3.6.3.25, 7.3.2.d), encoded by (peg.3248andpeg.3245andpeg.3246andpeg.3247)or(peg.3248andpeg.3246andpeg.3247andpeg.4168)or(peg.4171andpeg.3245andpeg.4169andpeg.4170)or(peg.4171andpeg.4169andpeg.4170andpeg.4168).
- H2S2O3 [extracellular] + mql7 [cytosol] -> H+ [extracellular] + Sulfite [extracellular] + H2S [extracellular] + Menaquinone 7 [cytosol]. Thiosulfate Reductase, encoded by peg.3643andpeg.3644andpeg.3645.
- methymenaquinol 7 [cytosol] + Uranyl [extracellular] -> 2 H+ [extracellular] + methylmenaquinone 7 [cytosol] + Uranium dioxide [extracellular]. Uranyl Reductase, encoded by peg.4112andpeg.1592andpeg.1593.
- 2 H+ [cytosol] + Tetrathionate [extracellular] + mql7 [cytosol] -> 2 H+ [extracellular] + 2 H2S2O3 [extracellular] + Menaquinone 7 [cytosol]. Tetrathionate Reductase, encoded by peg.3713.
- mql7 [cytosol] + Uranyl [extracellular] -> 2 H+ [extracellular] + Menaquinone 7 [cytosol] + Uranium dioxide [extracellular]. Uranyl Reductase, encoded by peg.4112andpeg.1592andpeg.1593.